# Cardiolipin Biosynthesis CL(16:0/18:1(9Z)/18:1(9Z)/18:1(9Z)) (SMP0077430, PW078446)

Organism: Bos taurus
Category: Metabolic

## Summary
Cardiolipin (CL) is an important component of the inner mitochondrial membrane where it constitutes about 20% of the total lipid composition. It is essential for the optimal function of numerous enzymes that are involved in mitochondrial energy metabolism. (Wikipedia) Cardiolipin biosynthesis occurs mainly in the mitochondria, but there also exists an alternative synthesis route for CDP-diacylglycerol that takes place in the endoplasmic reticulum. This second route may supplement this pathway. All membrane-localized enzymes are coloured dark green in the image. First, dihydroxyacetone phosphate (or glycerone phosphate) from glycolysis is used by the cytosolic enzyme glycerol-3-phosphate dehydrogenase [NAD(+)] to synthesize sn-glycerol 3-phosphate. Second, the mitochondrial outer membrane enzyme glycerol-3-phosphate acyltransferase esterifies an acyl-group to the sn-1 position of sn-glycerol 3-phosphate to form 1-acyl-sn-glycerol 3-phosphate (lysophosphatidic acid or LPA). Third, the enzyme 1-acyl-sn-glycerol-3-phosphate acyltransferase converts LPA into phosphatidic acid (PA or 1,2-diacyl-sn-glycerol 3-phosphate) by esterifying an acyl-group to the sn-2 position of the glycerol backbone. PA is then transferred to the inner mitochondrial membrane to continue cardiolipin synthesis. Fourth, magnesium-dependent phosphatidate cytidylyltransferase catalyzes the conversion of PA into CDP-diacylglycerol. Fifth, CDP-diacylglycerol--glycerol-3-phosphate 3-phosphatidyltransferase synthesizes phosphatidylglycerophosphate (PGP). Sixth, phosphatidylglycerophosphatase and protein-tyrosine phosphatase dephosphorylates PGP to form phosphatidylglycerol (PG). Last, cardiolipin synthase catalyzes the synthesis of cardiolipin by transferring a phosphatidyl group from a second CDP-diacylglycerol to PG. It requires a divalent metal cation cofactor.

## Steps
1. NADH + Dihydroxyacetone phosphate + Hydrogen Ion => NAD + Glycerol 3-phosphate; catalysed by Glycerol-3-phosphate dehydrogenase [NAD(+)], cytoplasmic (GPD1)
2. Palmityl-CoA + Glycerol 3-phosphate => Coenzyme A + LPA(16:0/0:0); catalysed by Dihydroxyacetone phosphate acyltransferase (GNPAT)
3. Oleoyl-CoA + LPA(16:0/0:0) => Coenzyme A + PA(16:0/18:1(9Z)); catalysed by 1-acyl-sn-glycerol-3-phosphate acyltransferase delta (AGPAT4)
4. Transport: PA(16:0/18:1(9Z)) [Mitochondrial Outer Membrane] => PA(16:0/18:1(9Z)) [Mitochondrial Inner Membrane]
5. PA(16:0/18:1(9Z)) + Cytidine triphosphate => CDP-DG(16:0/18:1(9Z)) + Pyrophosphate; catalysed by Phosphatidate cytidylyltransferase 2 (CDS2); EC 2.7.7.41
6. CDP-DG(16:0/18:1(9Z)) + Glycerol 3-phosphate => Cytidine monophosphate + PGP(16:0/18:1(9Z)); catalysed by CDP-diacylglycerol--glycerol-3-phosphate 3-phosphatidyltransferase, mitochondrial (PGS1); EC 2.7.8.5
7. Water + PGP(16:0/18:1(9Z)) => PG(16:0/18:1(9Z)) + Phosphate; catalysed by Protein tyrosine phosphatase, mitochondrial 1 (PTPMT1)
8. CDP-DG(18:1(9Z)/18:1(9Z)) + PG(16:0/18:1(9Z)) => Cytidine monophosphate + CL(16:0/18:1(9Z)/18:1(9Z)/18:1(9Z)); catalysed by CRLS1 protein (CRLS1)

## Linked pathways
Glycolysis via Dihydroxyacetone phosphate

## Proteins
Glycerol-3-phosphate dehydrogenase [NAD(+)], cytoplasmic (GPD1, Q5EA88); Phosphatidate cytidylyltransferase 2 (CDS2, A0JNC1); Dihydroxyacetone phosphate acyltransferase (GNPAT, A4IF87); CDP-diacylglycerol--glycerol-3-phosphate 3-phosphatidyltransferase, mitochondrial (PGS1, Q2KJ28); CRLS1 protein (CRLS1, A5PJS7); Protein tyrosine phosphatase, mitochondrial 1 (PTPMT1, Q2NKZ7); 1-acyl-sn-glycerol-3-phosphate acyltransferase delta (AGPAT4, Q5E9R2)

## Metabolites
CDP-DG(16:0/18:1(9Z)); CDP-DG(18:1(9Z)/18:1(9Z)); CL(16:0/18:1(9Z)/18:1(9Z)/18:1(9Z)); Coenzyme A; Cytidine monophosphate; Cytidine triphosphate; Dihydroxyacetone phosphate; Glycerol 3-phosphate; Hydrogen Ion; LPA(16:0/0:0); NAD; NADH; Oleoyl-CoA; PA(16:0/18:1(9Z)); PG(16:0/18:1(9Z)); PGP(16:0/18:1(9Z)); Palmityl-CoA; Phosphate; Pyrophosphate; Water